One subsystem of S1SBMLmodel (Ilchaffurin/Cobrapy_analysis_internship), a genome-scale metabolic model of Homo sapiens: 5 reactions and 5 genes.

1. SPODMm 2 O2.- + 2 H+ --> H2O2 + Oxygen, EC 1.15.1.1
   2 H + 2 O2.- → Oxygen + Hydrogen peroxide  (mitochondrion)
   Genes: SOD1 or SOD2

2. GTHP H2O2 + 2 Glutathione --> Glutathione disulfide + 2 H2O, EC 1.11.1.9
   Hydrogen peroxide + 2 Glutathione → 2 H2O + Glutathione disulfide  (cytosol)
   Genes: GPX2

3. GTHO Glutathione disulfide + NADPH + H+ --> 2 Glutathione + NADP+, EC 1.8.1.7
   H + NADPH + Glutathione disulfide → NADP + 2 Glutathione  (cytosol)
   Genes: GSR

4. GTHPm H2O2 + 2 Glutathione --> Glutathione disulfide + 2 H2O, EC 1.11.1.9
   Hydrogen peroxide + 2 Glutathione → 2 H2O + Glutathione disulfide  (mitochondrion)
   Genes: GPX1

5. GTHOm Glutathione disulfide + NADPH + H+ --> 2 Glutathione + NADP+, EC 1.8.1.7
   H + NADPH + Glutathione disulfide → NADP + 2 Glutathione  (mitochondrion)
   Genes: GSR

Subsystem: ROS defense